D-Glutamine and D-glutamate metabolism in Anaeromyxobacter dehalogenans (strain 2CP-1 / ATCC BAA-258)
Subsystem of Path2Models BMID000000140385, a genome-scale metabolic model of Anaeromyxobacter dehalogenans (strain 2CP-1 / ATCC BAA-258). It holds 6 reactions and 24 genes.
The model assigns no subsystems; reactions are grouped by the KEGG pathway of their KEGG reaction, so a group may be only a fragment of its pathway. Arrows are two-way because the pipeline did not curate directions.

reaction | equation | compartment | EC | gene rule | PMID
MNXR5205_i: UDP-N-acetylmuramoyl-L-alanine:D-glutamate ligase(ADP-forming) | H(+) + ADP + phosphate + UDP-N-acetylmuramoyl-L-alanyl-D-glutamate(4-) ⇌ UDP-N-acetylmuramoyl-L-alaninate(3-) + ATP + D-glutamate | intracellular | 6.3.2.9 | A2cp1_3909 or MetaCyc_GH35_3963_MONOMER | -
MNXR31606_i: glutamate racemase | L-glutamate ⇌ D-glutamate | intracellular | 5.1.1.3 | A2cp1_0699 or MetaCyc_GH35_703_MONOMER | -
MNXR55986_i: UDP-N-acetylmuramate:L-alanine ligase (ADP-forming) | H(+) + UDP-N-acetylmuramoyl-L-alaninate(3-) + ADP + phosphate ⇌ ATP + L-alanine zwitterion + UDP-N-acetyl-alpha-D-muramate | intracellular | 6.3.2.8 | A2cp1_3912 or MetaCyc_GH35_3966_MONOMER | -
MNXR32746_i: L-Glutamine amidohydrolase | H2O + L-glutamine zwitterion ⇌ NH4(+) + L-glutamate | intracellular | 1.4.1.13, 1.4.7.1, 3.5.1.2, 3.5.1.38, 4.3.3.6, 6.3.5.4, 6.3.5.5 | A2cp1_4408 or MetaCyc_GH35_281_MONOMER or MetaCyc_GH35_875_MONOMER or MetaCyc_GH35_1833_MONOMER or MetaCyc_GH35_2231_MONOMER or MetaCyc_GH35_2351_MONOMER or MetaCyc_GH35_3010_MONOMER or MetaCyc_GH35_3017_MONOMER or MetaCyc_GH35_3721_MONOMER or MetaCyc_GH35_874_MONOMER or MetaCyc_GH35_2996_MONOMER | -
MNXR32818_i: L-glutamate:NAD+ oxidoreductase (deaminating) | H2O + NAD(+) + L-glutamate ⇌ H(+) + NADH(2-) + NH4(+) + 2-oxoglutarate | intracellular | 1.4.1.2, 1.4.1.3, 1.4.1.4 | A2cp1_2166 or A2cp1_3219 or A2cp1_0562 or A2cp1_0870 or A2cp1_1633 or A2cp1_2206 | -
MNXR33333_i: L-Glutamate:NADP+ oxidoreductase (deaminating) | H2O + NADP(+) + L-glutamate ⇌ H(+) + NH4(+) + 2-oxoglutarate + NADPH | intracellular | 1.4.1.13, 1.4.1.2, 1.4.1.3, 1.4.1.4 | A2cp1_2166 or A2cp1_3219 or A2cp1_0562 or A2cp1_0870 or A2cp1_1633 or A2cp1_2206 or MetaCyc_GH35_875_MONOMER or MetaCyc_GH35_3017_MONOMER or MetaCyc_GH35_3260_MONOMER | -